One subsystem of Path2Models BMID000000142342, a genome-scale metabolic model of Lactobacillus helveticus (strain H10): 2 reactions and 2 genes.
The model assigns no subsystems; reactions are grouped by the KEGG pathway of their KEGG reaction, so a group may be only a fragment of its pathway. Arrows are two-way because the pipeline did not curate directions.

- H(+) + NADH(2-) + acetyl-CoA(4-) <=> CoA + acetaldehyde + NAD(+) in the intracellular. acetaldehyde:NAD+ oxidoreductase (CoA-acetylating) (EC 1.2.1.10), encoded by LBHH_1636.
- 2-Hydroxy-5-methyl-cis,cis-muconate <=> 5-methyl-2-oxo-3-hexene-1,6-dioate in the intracellular. 2-Hydroxy-5-methyl-cis,cis-muconate 2-Oxo-5-methyl-cis-muconate isomerase (EC 5.3.2.-), encoded by LBHH_0740.

Genes: LBHH_1636, LBHH_0740

Subsystem: Xylene degradation